De Novo Triacylglycerol Biosynthesis TG(14:1(9Z)/22:1(13Z)/22:5(4Z,7Z,10Z,13Z,16Z)) (SMP0073460, PW074476)

Organism: Bos taurus
Category: Metabolic
Propagated by homology from PW021787

Summary:
A triglyceride (TG, triacylglycerol, TAG, or triacylglyceride) is an ester derived from glycerol and three fatty acids. Triglycerides are the main constituents of body fat in humans and other animals, as well as vegetable fat. They are also present in the blood to enable the bidirectional transference of adipose fat and blood glucose from the liver, and are a major component of human skin oils (Wikipedia). De novo biosynthesis of triglycerides is also known as the phosphatidic acid pathway, and it is mainly associated with the liver and adipose tissue. All membrane-localized enzymes are coloured dark green in the image. First, dihydroxyacetone phosphate (or glycerone phosphate) from glycolysis is used by the cytosolic enzyme glycerol-3-phosphate dehydrogenase [NAD(+)] to synthesize sn-glycerol 3-phosphate. Second, the mitochondrial outer membrane enzyme glycerol-3-phosphate acyltransferase esterifies an acyl-group to the sn-1 position of sn-glycerol 3-phosphate to form 1-acyl-sn-glycerol 3-phosphate (lysophosphatidic acid or LPA). The next three steps are localized to the endoplasmic reticulum membrane. The enzyme 1-acyl-sn-glycerol-3-phosphate acyltransferase converts LPA into phosphatidic acid (1,2-diacyl-sn-glycerol 3-phosphate) by esterifying an acyl-group to the sn-2 position of the glycerol backbone. Next, magnesium-dependent phosphatidate phosphatase catalyzes the conversion of phosphatidic acid into diacylglycerol. Last, the enzyme diacylglycerol O-acyltransferase synthesizes triacylglycerol from diacylglycerol and a fatty acyl-CoA.

Reactions:
1. NADH + Dihydroxyacetone phosphate + Hydrogen Ion => NAD + Glycerol 3-phosphate; catalyst: Glycerol-3-phosphate dehydrogenase [NAD(+)], cytoplasmic (GPD1)
2. Myristoleoyl-CoA + Glycerol 3-phosphate => Coenzyme A + LPA(14:1(9Z)/0:0); catalyst: Dihydroxyacetone phosphate acyltransferase (GNPAT)
3. Transport: LPA(14:1(9Z)/0:0) [Mitochondrial Outer Membrane] => LPA(14:1(9Z)/0:0) [Endoplasmic Reticulum Membrane]
4. LPA(14:1(9Z)/0:0) + Erucoyl-CoA => Coenzyme A + PA(14:1(9Z)/22:1(13Z)); catalyst: 1-acyl-sn-glycerol-3-phosphate acyltransferase alpha (AGPAT1)
5. Water + PA(14:1(9Z)/22:1(13Z)) => DG(14:1(9Z)/22:1(13Z)/0:0) + Phosphate; catalyst: Lipin 1 (LPIN1)
6. Osbondoyl-CoA + DG(14:1(9Z)/22:1(13Z)/0:0) => Coenzyme A + TG(14:1(9Z)/22:1(13Z)/22:5(4Z,7Z,10Z,13Z,16Z)); catalyst: Diacylglycerol O-acyltransferase 1 (DGAT1)

Linked pathways:
Glycolysis via Dihydroxyacetone phosphate

Proteins:
Glycerol-3-phosphate dehydrogenase [NAD(+)], cytoplasmic (GPD1, Q5EA88); Dihydroxyacetone phosphate acyltransferase (GNPAT, A4IF87); Lipin 1 (LPIN1, E1BPE8); Diacylglycerol O-acyltransferase 1 (DGAT1, Q8MK44); 1-acyl-sn-glycerol-3-phosphate acyltransferase alpha (AGPAT1, Q95JH2)

Metabolites:
Coenzyme A; DG(14:1(9Z)/22:1(13Z)/0:0); Dihydroxyacetone phosphate; Erucoyl-CoA; Glycerol 3-phosphate; Hydrogen Ion; LPA(14:1(9Z)/0:0); Myristoleoyl-CoA; NAD; NADH; Osbondoyl-CoA; PA(14:1(9Z)/22:1(13Z)); Phosphate; TG(14:1(9Z)/22:1(13Z)/22:5(4Z,7Z,10Z,13Z,16Z)); Water

References:
PMID 8944226